A KEGG organism pathway
Organism: Haemophilus influenzae Rd KW20 (serotype d) (Prokaryotes > Bacteria > other Gammaproteobacteria > Haemophilus)
Genes are placed on KEGG's reference pathway by orthology. The organism may not use every step.

Reaction sequence 1
1) 5-Phospho-alpha-D-ribose 1-diphosphate <=> 1-(5-Phospho-D-ribosyl)-ATP. 1-(5-Phospho-D-ribosyl)-ATP + Diphosphate <=> ATP + 5-Phospho-alpha-D-ribose 1-diphosphate (R01071, EC 2.4.2.17). Catalysed by ATP phosphoribosyltransferase: HI_0468.
2) 1-(5-Phospho-D-ribosyl)-ATP => Phosphoribosyl-AMP. 1-(5-Phospho-D-ribosyl)-ATP + H2O <=> Phosphoribosyl-AMP + Diphosphate (R04035, EC 3.6.1.31). Catalysed by phosphoribosyl-AMP cyclohydrolase / phosphoribosyl-ATP pyrophosphohydrolase: HI_0475.
3) Phosphoribosyl-AMP => 5-(5-Phospho-D-ribosylaminoformimino)-1-(5-phosphoribosyl)-imidazole-4-carboxamide. Phosphoribosyl-AMP + H2O <=> 5-(5-Phospho-D-ribosylaminoformimino)-1-(5-phosphoribosyl)-imidazole-4-carboxamide (R04037, EC 3.5.4.19). Catalysed by phosphoribosyl-AMP cyclohydrolase / phosphoribosyl-ATP pyrophosphohydrolase: HI_0475.
4) 5-(5-Phospho-D-ribosylaminoformimino)-1-(5-phosphoribosyl)-imidazole-4-carboxamide <=> N-(5'-Phospho-D-1'-ribulosylformimino)-5-amino-1-(5''-phospho-D-ribosyl)-4-imidazolecarboxamide (R04640, EC 5.3.1.16). Catalysed by phosphoribosylformimino-5-aminoimidazole carboxamide ribotide isomerase: HI_0473.
5) N-(5'-Phospho-D-1'-ribulosylformimino)-5-amino-1-(5''-phospho-D-ribosyl)-4-imidazolecarboxamide => D-erythro-1-(Imidazol-4-yl)glycerol 3-phosphate. N-(5'-Phospho-D-1'-ribulosylformimino)-5-amino-1-(5''-phospho-D-ribosyl)-4-imidazolecarboxamide + L-Glutamine <=> D-erythro-1-(Imidazol-4-yl)glycerol 3-phosphate + 1-(5'-Phosphoribosyl)-5-amino-4-imidazolecarboxamide + L-Glutamate (R04558, EC 4.3.2.10). Catalysed by imidazole glycerol-phosphate synthase subunit HisF: HI_0474; imidazole glycerol-phosphate synthase subunit HisH: HI_0472.
6) D-erythro-1-(Imidazol-4-yl)glycerol 3-phosphate => 3-(Imidazol-4-yl)-2-oxopropyl phosphate. D-erythro-1-(Imidazol-4-yl)glycerol 3-phosphate <=> 3-(Imidazol-4-yl)-2-oxopropyl phosphate + H2O (R03457, EC 4.2.1.19). Catalysed by imidazoleglycerol-phosphate dehydratase / histidinol-phosphatase: HI_0471.
7) 3-(Imidazol-4-yl)-2-oxopropyl phosphate <=> L-Histidinol phosphate. L-Histidinol phosphate + 2-Oxoglutarate <=> 3-(Imidazol-4-yl)-2-oxopropyl phosphate + L-Glutamate (R03243, EC 2.6.1.9). Catalysed by histidinol-phosphate aminotransferase: HI_0470, HI_1166.
8) L-Histidinol phosphate => L-Histidinol. L-Histidinol phosphate + H2O <=> L-Histidinol + Orthophosphate (R03013, EC 3.1.3.15). Catalysed by imidazoleglycerol-phosphate dehydratase / histidinol-phosphatase: HI_0471.
9) L-Histidinol => L-Histidinal. L-Histidinol + NAD+ <=> L-Histidinal + NADH + H+ (R03012, EC 1.1.1.23). Catalysed by histidinol dehydrogenase: HI_0469.
10) L-Histidinal => L-Histidine. L-Histidinal + H2O + NAD+ <=> L-Histidine + NADH + H+ (R01163, EC 1.1.1.23). Catalysed by histidinol dehydrogenase: HI_0469.

Name of this pathway: Histidine metabolism - Haemophilus influenzae Rd KW20 (serotype d)
KEGG pathway hin00340
Class: Metabolism > Amino acid metabolism

Modules complete in this genome
- Histidine biosynthesis, PRPP => histidine (M00026)
